Lactobacillus plantarum strain 43-3 (Tjmoutinho/Lactobacillus): Nicotinate and nicotinamide metabolism
Organism: Lactiplantibacillus plantarum
8 reactions and 9 genes.
The model file names no subsystems; reactions are grouped by the subsystem or pathway that their identifiers have in BiGG, VMH, KEGG or MetaCyc, so a group may be only a fragment of its pathway.

1. Nicotinamide amidohydrolase (rxn00938_c), EC 3.5.1.19, 3.5.1.4
   H2O + Nicotinamide => NH3 + Niacin  (cytosol)
   Genes: 1590_._191_._peg_._1064

2. Nicotinate D-ribonucleotide:diphosphate phosphoribosyltransferase (rxn01265_c), EC 2.4.2.11
   PPi + Nicotinate ribonucleotide <=> PRPP + Niacin  (cytosol)
   Genes: 1590_._191_._peg_._2610 or 1590_._191_._peg_._510

3. Nicotinate-nucleotide:pyrophosphate phosphoribosyltransferase (carboxylating) (rxn02402_c), EC 2.4.2.19
   H+ + PRPP + Quinolinate => CO2 + PPi + Nicotinate ribonucleotide  (cytosol)
   Genes: 1590_._191_._peg_._1667

4. ATP:nicotinamide-nucleotide adenylyltransferase (rxn02155_c), EC 2.7.7.1, 2.7.7.18
   ATP + Nicotinate ribonucleotide <=> PPi + Deamido-NAD  (cytosol)
   Genes: 1590_._191_._peg_._360 or 1590_._191_._peg_._360

5. deamido-NAD+:ammonia ligase (AMP-forming) (rxn00138_c), EC 6.3.1.5, 6.3.5.1
   ATP + NH3 + Deamido-NAD => NAD + PPi + AMP + 2 H+  (cytosol)
   Genes: 1590_._191_._peg_._2609

6. ATP:N-ribosylnicotinamide 5'-phosphotransferase (rxn01671_c), EC 2.7.1.22
   ATP + N-Ribosylnicotinamide <=> ADP + H+ + Nicotinamide ribonucleotide  (cytosol)
   Genes: 1590_._191_._peg_._2597 or 1590_._191_._peg_._2839

7. ATP:nicotinamide-nucleotide adenylyltransferase (rxn00105_c), EC 2.7.7.1, 2.7.7.18
   ATP + Nicotinamide ribonucleotide <=> NAD + PPi  (cytosol)
   Genes: 1590_._191_._peg_._360

8. ATP:NAD+ 2'-phosphotransferase (rxn00077_c), EC 2.7.1.23
   ATP + NAD <=> NADP + ADP + H+  (cytosol)
   Genes: 1590_._191_._peg_._3155